A KEGG organism pathway
Organism: Coxiella endosymbiont of Amblyomma sculptum (Prokaryotes > Bacteria > other Gammaproteobacteria > Coxiella)
Derived from the reference map by orthology, which does not show that the pathway is active here.

Reaction sequence 1 (genes listed for only part of it)
(1) 3-Phospho-D-glycerate => 3-Phosphonooxypyruvate. Reaction R01513. No gene is listed for this step.
(2) 3-Phosphonooxypyruvate => O-Phospho-L-serine. O-Phospho-L-serine + 2-Oxoglutarate <=> 3-Phosphonooxypyruvate + L-Glutamate (R04173, EC 2.6.1.52). Catalysed by phosphoserine aminotransferase: serC (EGQ50_02835).
(3) O-Phospho-L-serine => L-Serine. O-Phospho-L-serine + H2O <=> L-Serine + Orthophosphate (R00582, EC 3.1.3.3). Catalysed by phosphoserine phosphatase: EGQ50_00340.

Reaction sequence 2 (genes listed for only part of it)
(1) D-Ribulose 5-phosphate + Formaldehyde => D-arabino-Hex-3-ulose 6-phosphate. Reaction R05338. No gene is listed for this step.
(2) D-arabino-Hex-3-ulose 6-phosphate => D-Fructose 6-phosphate. Reaction R05339. No gene is listed for this step.
(3) D-Fructose 6-phosphate => D-Fructose 1,6-bisphosphate. ATP + D-Fructose 6-phosphate <=> ADP + D-Fructose 1,6-bisphosphate (R00756, EC 2.7.1.11). Catalysed by ATP-dependent phosphofructokinase / diphosphate-dependent phosphofructokinase: EGQ50_02050.
(4) D-Fructose 1,6-bisphosphate <=> D-Glyceraldehyde 3-phosphate. D-Fructose 1,6-bisphosphate <=> Glycerone phosphate + D-Glyceraldehyde 3-phosphate (R01068, EC 4.1.2.13). Catalysed by fructose-bisphosphate aldolase, class II: EGQ50_00195.

Further reactions
2-Phospho-D-glycerate <=> Phosphoenolpyruvate. 2-Phospho-D-glycerate <=> Phosphoenolpyruvate + H2O (R00658, EC 4.2.1.11). Catalysed by enolase 1/2/3: EGQ50_00455.
Oxaloacetate => (S)-Malate. (S)-Malate + NAD+ <=> Oxaloacetate + NADH + H+ (R00342, EC 1.1.1.37). Catalysed by malate dehydrogenase: EGQ50_02690.
(2R)-3-Sulfolactate => 3-Sulfopyruvate. (2R)-3-Sulfolactate + NAD+ <=> 3-Sulfopyruvate + NADH + H+ (R07136, EC 1.1.1.37). Catalysed by malate dehydrogenase: EGQ50_02690.
2-Phospho-D-glycerate <=> 3-Phospho-D-glycerate (R01518, EC 5.4.2.12). Catalysed by 2,3-bisphosphoglycerate-independent phosphoglycerate mutase: EGQ50_00555.

The pathway described above: Methane metabolism - Coxiella endosymbiont of Amblyomma sculptum
KEGG pathway cend00680
Class: Metabolism > Energy metabolism
